DNA replication - Helicobacter pylori Aklavik117
KEGG pathway hpya03030
Organism: Helicobacter pylori Aklavik117 (Prokaryotes > Bacteria > Campylobacterota > Helicobacter)
Projected from a reference pathway through KEGG orthologs, so not all of it need apply to this organism.
Class: Genetic Information Processing > Replication and repair

A complex network of interacting proteins and enzymes is required for DNA replication. Generally, DNA replication follows a multistep enzymatic pathway. At the DNA replication fork, a DNA helicase (DnaB or MCM complex) precedes the DNA synthetic machinery and unwinds the duplex parental DNA in cooperation with the SSB or RPA. On the leading strand, replication occurs continuously in a 5 to 3 direction, whereas on the lagging strand, DNA replication occurs discontinuously by synthesis and joining of short Okazaki fragments. In prokaryotes, the leading strand replication apparatus consists of a DNA polymerase (pol III core), a sliding clamp (beta), and a clamp loader (gamma delta complex). The DNA primase (DnaG) is needed to form RNA primers. Normally, during replication of the lagging-strand DNA template, an RNA primer is removed either by an RNase H or by the 5 to 3 exonuclease activity of DNA pol I, and the DNA ligase joins the Okazaki fragments. In eukaryotes, three DNA polymerases (alpha, delta, and epsilon) have been identified. DNA primase forms a permanent complex with DNA polymerase alpha. PCNA and RFC function as a clamp and a clamp loader. FEN 1 and RNase H1 remove the RNA from the Okazaki fragments and DNA ligase I joins the DNA.

Genes:
HPAKL117_07485: DNA polymerase III subunit epsilon [K02342; EC 2.7.7.7]
dnaE (HPAKL117_07000): DNA polymerase III subunit alpha [K02337; EC 2.7.7.7]
HPAKL117_03385: DNA polymerase III subunits gamma and tau [K02343; EC 2.7.7.7]
HPAKL117_05830: DNA polymerase III subunit delta' [K02341; EC 2.7.7.7]
HPAKL117_05915: DNA polymerase III subunit delta [K02340; EC 2.7.7.7]
HPAKL117_02505: DNA polymerase III subunit beta [K02338; EC 2.7.7.7]
HPAKL117_06490: replicative DNA helicase [K02314; EC 5.6.2.3]
dnaG (HPAKL117_00050): DNA primase [K02316; EC 2.7.7.101]
HPAKL117_05905: single-stranded DNA-binding protein [K03111]
rnhA (HPAKL117_03135): ribonuclease H [K03469; EC 3.1.26.4]
rnhB (HPAKL117_06290): ribonuclease HII [K03470; EC 3.1.26.4]
ligA (HPAKL117_02900): NAD-dependent DNA ligase LigA [K01972; EC 6.5.1.2]
